A KEGG organism pathway
Organism: Paramacrobiotus metropolitanus (Eukaryotes > Animals > other Ecdysozoa > Tardigrades)
Projected from a reference pathway through KEGG orthologs, so not all of it need apply to this organism.
Only part of this genome's gene assignments is listed here. (part 8 of 8)

Further reactions
  3-Mercaptolactate <=> Mercaptopyruvate. 3-Mercaptolactate + NAD+ <=> Mercaptopyruvate + NADH + H+ (R03104, EC 1.1.1.27). Catalysed by L-lactate dehydrogenase: 129587579, 129589094.
  4-Trimethylammoniobutanal <=> 4-Trimethylammoniobutanoate. 4-Trimethylammoniobutanal + NAD+ + H2O <=> 4-Trimethylammoniobutanoate + NADH + H+ (R03283, EC 1.2.1.3). Catalysed by aldehyde dehydrogenase (NAD+): 129580640, 129587475, 129599499; aldehyde dehydrogenase family 7 member A1: 129588910.
  Pseudouridine <=> Pseudouridine 5'-phosphate. ATP + Pseudouridine <=> ADP + Pseudouridine 5'-phosphate (R03315, EC 2.7.1.83). Catalysed by pseudouridylate synthase / pseudouridine kinase: 129589226.
  Protein lysine <=> Procollagen 5-hydroxy-L-lysine. Protein lysine + 2-Oxoglutarate + Oxygen <=> Procollagen 5-hydroxy-L-lysine + Succinate + CO2 (R03376, EC 1.14.11.4). Catalysed by lysyl hydroxylase/galactosyltransferase/glucosyltransferase: 129586199.
  Procollagen 5-hydroxy-L-lysine <=> 5-(D-Galactosyloxy)-L-lysine-procollagen. UDP-alpha-D-galactose + Procollagen 5-hydroxy-L-lysine <=> UDP + 5-(D-Galactosyloxy)-L-lysine-procollagen (R03380, EC 2.4.1.50). Catalysed by collagen beta-1,O-galactosyltransferase: 129599400; lysyl hydroxylase/galactosyltransferase/glucosyltransferase: 129586199.
  L-Hydroxylysine <=> 5-Phosphooxy-L-lysine. GTP + L-Hydroxylysine <=> GDP + 5-Phosphooxy-L-lysine (R03378, EC 2.7.1.81). Catalysed by hydroxylysine kinase: 129584498.
  1-(1-Alkenyl)-sn-glycero-3-phosphoethanolamine <=> sn-Glycero-3-phosphoethanolamine. 1-(1-Alkenyl)-sn-glycero-3-phosphoethanolamine + H2O <=> Aldehyde + sn-Glycero-3-phosphoethanolamine (R03415, EC 3.3.2.2). Catalysed by alkenylglycerophosphocholine hydrolase: 129600140.
  1D-myo-Inositol 3,4,5,6-tetrakisphosphate <=> 1D-myo-Inositol 1,3,4,5,6-pentakisphosphate. ATP + 1D-myo-Inositol 3,4,5,6-tetrakisphosphate <=> ADP + 1D-myo-Inositol 1,3,4,5,6-pentakisphosphate (R03479, EC 2.7.1.134). Catalysed by inositol-1,3,4-trisphosphate 5/6-kinase / inositol-tetrakisphosphate 1-kinase: 129583283.
  Phylloquinone <=> Vitamin K1 epoxide. Phylloquinone + Oxidized dithiothreitol + H2O <=> Vitamin K1 epoxide + Dithiothreitol (R03511, EC 1.17.4.4). Catalysed by vitamin-K-epoxide reductase (warfarin-sensitive): 129595072.
  Vitamin K1 epoxide <=> Phylloquinol. Gla protein + Vitamin K1 epoxide + H2O <=> Gla protein precursor + Phylloquinol + CO2 + Oxygen (R05144, EC 4.1.1.90). Catalysed by vitamin K-dependent gamma-carboxylase: 129597747.
  2-Hydroxyglutarate <=> 2-Oxoglutarate. 2-Hydroxyglutarate + FAD <=> 2-Oxoglutarate + FADH2 (R03534, EC 1.1.99.2). Catalysed by 2-hydroxyglutarate dehydrogenase: 129589251.
  Carbamate <=> Carbamoyl phosphate. ATP + Carbamate <=> ADP + Carbamoyl phosphate (R01395, EC 6.3.5.5). Catalysed by carbamoyl-phosphate synthase / aspartate carbamoyltransferase / dihydroorotase: 129580598, 129589145.
  L-Selenocysteine <=> L-Alanine + Hydrogen selenide. L-Selenocysteine + Reduced acceptor <=> Hydrogen selenide + L-Alanine + Acceptor (R03599, EC 4.4.1.16). Catalysed by selenocysteine lyase: 129585345.
  Hydrogen selenide <=> Selenophosphoric acid. ATP + Hydrogen selenide + H2O <=> AMP + Selenophosphoric acid + Orthophosphate (R03595, EC 2.7.9.3). Catalysed by selenide, water dikinase: 129580833.
  Selenophosphoric acid <=> L-Selenocysteinyl-tRNA(Sec). O-Phosphoseryl-tRNA(Sec) + Selenophosphoric acid + H2O <=> L-Selenocysteinyl-tRNA(Sec) + 2 Orthophosphate (R08224, EC 2.9.1.2). Catalysed by O-phospho-L-seryl-tRNASec:L-selenocysteinyl-tRNA synthase: 129588240.
  Linoleate <=> Phosphatidylcholine. Phosphatidylcholine + H2O <=> 1-Acyl-sn-glycero-3-phosphocholine + Linoleate (R07064, EC 3.1.1.4). Catalysed by calcium-independent phospholipase A2: 129586145, 129586944.
  Glutaminyl-tRNA <=> L-Glutamine. ATP + L-Glutamine + tRNA(Gln) <=> AMP + Diphosphate + Glutaminyl-tRNA (R03652, EC 6.1.1.18). Catalysed by glutaminyl-tRNA synthetase: 129597664.
  2-Dehydro-3-deoxy-L-fuconate <=> L-Fuconate. L-Fuconate <=> 2-Dehydro-3-deoxy-L-fuconate + H2O (R03688, EC 4.2.1.68). Catalysed by L-fuconate dehydratase: 129601809.
  Tryparedoxin <=> Tryparedoxin disulfide. 2'-Deoxyribonucleoside diphosphate + Tryparedoxin disulfide + H2O <=> Ribonucleoside diphosphate + Tryparedoxin (R08363, EC 1.17.4.1). Catalysed by ribonucleoside-diphosphate reductase subunit M1: 129584502.
  Protein lysine <=> Protein N6-methyl-L-lysine. Protein lysine + S-Adenosyl-L-methionine <=> Protein N6-methyl-L-lysine + S-Adenosyl-L-homocysteine (R03875, EC 2.1.1.354, 2.1.1.357, 2.1.1.361, 2.1.1.60). Catalysed by [histone H3]-lysine4/36 N-trimethyltransferase SMYD: 129585165, 129586808, 129601128, 129601333, 129601674; [histone H4]-lysine20 N-methyltransferase SETD8: 129589222; calmodulin-lysine N-methyltransferase: 129583608.
  Protein N6-methyl-L-lysine <=> Protein N6,N6-dimethyl-L-lysine. S-Adenosyl-L-methionine + Protein N6-methyl-L-lysine <=> S-Adenosyl-L-homocysteine + Protein N6,N6-dimethyl-L-lysine (R04866, EC 2.1.1.354, 2.1.1.357, 2.1.1.60). Catalysed by [histone H3]-lysine4/36 N-trimethyltransferase SMYD: 129585165, 129586808, 129601128, 129601333, 129601674; calmodulin-lysine N-methyltransferase: 129583608.
  Protein N6,N6-dimethyl-L-lysine <=> Protein N6,N6,N6-trimethyl-L-lysine. S-Adenosyl-L-methionine + Protein N6,N6-dimethyl-L-lysine <=> S-Adenosyl-L-homocysteine + Protein N6,N6,N6-trimethyl-L-lysine (R04867, EC 2.1.1.354, 2.1.1.60). Catalysed by [histone H3]-lysine4/36 N-trimethyltransferase SMYD: 129585165, 129586808, 129601128, 129601333, 129601674; calmodulin-lysine N-methyltransferase: 129583608.
  Glutaminyl-tRNA <=> L-Glutamyl-tRNA(Gln). Glutaminyl-tRNA + L-Glutamate + Orthophosphate + ADP <=> L-Glutamyl-tRNA(Gln) + L-Glutamine + ATP + H2O (R03905, EC 6.3.5.7). Catalysed by aspartyl-tRNA(Asn)/glutamyl-tRNA(Gln) amidotransferase subunit A: 129585164; aspartyl-tRNA(Asn)/glutamyl-tRNA(Gln) amidotransferase subunit B: 129581122; aspartyl-tRNA(Asn)/glutamyl-tRNA(Gln) amidotransferase subunit C: 129586166.
  3-Hydroxyisovaleryl-CoA <=> 3-Methylcrotonyl-CoA. 3-Hydroxyisovaleryl-CoA <=> 3-Methylcrotonyl-CoA + H2O (R04137, EC 4.2.1.17). Catalysed by enoyl-CoA hydratase / long-chain 3-hydroxyacyl-CoA dehydrogenase: 129599868.
  2-Acyl-1-alkyl-sn-glycero-3-phosphate <=> 1-Alkyl-2-acylglycerol. 2-Acyl-1-alkyl-sn-glycero-3-phosphate + H2O <=> 1-Alkyl-2-acylglycerol + Orthophosphate (R04162, EC 3.1.3.4). Catalysed by phospholipid phosphatase: 129594735.
  Globoside <=> alpha-D-Galactosyl-(1->4)-beta-D-galactosyl-(1->4)-beta-D-glucosyl-(1<->1)-ceramide. alpha-D-Galactosyl-(1->4)-beta-D-galactosyl-(1->4)-beta-D-glucosyl-(1<->1)-ceramide + N-Acetyl-D-galactosamine <=> Globoside + H2O (R04184, EC 3.2.1.52). Catalysed by hexosaminidase: 129584579.
  (2S,3S)-3-Hydroxy-2-methylbutanoyl-CoA <=> 2-Methylacetoacetyl-CoA. (2S,3S)-3-Hydroxy-2-methylbutanoyl-CoA + NAD+ <=> 2-Methylacetoacetyl-CoA + NADH + H+ (R04203, EC 1.1.1.178, 1.1.1.35). Catalysed by 3-hydroxyacyl-CoA dehydrogenase: 129596387; 3-hydroxyacyl-CoA dehydrogenase / 3-hydroxy-2-methylbutyryl-CoA dehydrogenase: 129583335, 129583377, 129584270, 129584271, 129586187, 129589768, 129589791, 129589810, 129589832, 129592188, 129598566.
  (2S,3S)-3-Hydroxy-2-methylbutanoyl-CoA <=> 2-Methylbut-2-enoyl-CoA. (2S,3S)-3-Hydroxy-2-methylbutanoyl-CoA <=> 2-Methylbut-2-enoyl-CoA + H2O (R04204, EC 4.2.1.17). Catalysed by enoyl-CoA hydratase / long-chain 3-hydroxyacyl-CoA dehydrogenase: 129599868.
  2-Methylbut-2-enoyl-CoA <=> (S)-2-Methylbutanoyl-CoA. (S)-2-Methylbutanoyl-CoA + Acceptor <=> 2-Methylbut-2-enoyl-CoA + Reduced acceptor (R03172, EC 1.3.8.1, 1.3.8.5, 1.3.8.7). Catalysed by butyryl-CoA dehydrogenase: 129593245; acyl-CoA dehydrogenase: 129596248; short-chain 2-methylacyl-CoA dehydrogenase: 129592884.
  2-Aminoethylphosphonate <=> CMP-2-aminoethylphosphonate. CTP + 2-Aminoethylphosphonate <=> Diphosphate + CMP-2-aminoethylphosphonate (R04247, EC 2.7.7.14). Catalysed by ethanolamine-phosphate cytidylyltransferase: 129600685.
  CMP-2-aminoethylphosphonate <=> Diacylglyceryl-2-aminoethylphosphonate. CMP-2-aminoethylphosphonate + 1,2-Diacyl-sn-glycerol <=> CMP + Diacylglyceryl-2-aminoethylphosphonate (R04920, EC 2.7.8.1). Catalysed by choline/ethanolamine phosphotransferase: 129588694.
  O-1-Alk-1-enyl-2-acyl-sn-glycero-3-phosphoethanolamine <=> 1-Alkyl-2-acylglycerophosphoethanolamine. 1-Alkyl-2-acylglycerophosphoethanolamine + 2 Ferrocytochrome b5 + Oxygen + 2 H+ <=> O-1-Alk-1-enyl-2-acyl-sn-glycero-3-phosphoethanolamine + 2 Ferricytochrome b5 + 2 H2O (R04571, EC 1.14.19.77). Catalysed by plasmanylethanolamine desaturase: 129590387.
  O-1-Alk-1-enyl-2-acyl-sn-glycero-3-phosphoethanolamine <=> 1-Alkenyl-2-acylglycerol. O-1-Alk-1-enyl-2-acyl-sn-glycero-3-phosphoethanolamine + CMP <=> 1-Alkenyl-2-acylglycerol + CDP-ethanolamine (R07384, EC 2.7.8.1). Catalysed by choline/ethanolamine phosphotransferase: 129588694.
  O-1-Alk-1-enyl-2-acyl-sn-glycero-3-phosphoethanolamine <=> 2-Acyl-1-(1-alkenyl)-sn-glycero-3-phosphate. O-1-Alk-1-enyl-2-acyl-sn-glycero-3-phosphoethanolamine + H2O <=> 2-Acyl-1-(1-alkenyl)-sn-glycero-3-phosphate + Ethanolamine (R07385, EC 3.1.4.4). Catalysed by phospholipase D1/2: 129591113, 129593284, 129597089.
  Phosphatidylinositol-3,4,5-trisphosphate <=> 1-Phosphatidyl-D-myo-inositol 4,5-bisphosphate. Phosphatidylinositol-3,4,5-trisphosphate + H2O <=> 1-Phosphatidyl-D-myo-inositol 4,5-bisphosphate + Orthophosphate (R04513, EC 3.1.3.67). Catalysed by phosphatidylinositol-3,4,5-trisphosphate 3-phosphatase and dual-specificity protein phosphatase PTEN: 129593940.
  Phosphatidylinositol-3,4,5-trisphosphate <=> 1-Phosphatidyl-D-myo-inositol 4,5-bisphosphate. ATP + 1-Phosphatidyl-D-myo-inositol 4,5-bisphosphate <=> ADP + Phosphatidylinositol-3,4,5-trisphosphate (R04545, EC 2.7.1.153). Catalysed by phosphatidylinositol-4,5-bisphosphate 3-kinase catalytic subunit alpha/beta/delta: 129589336.
  D-Galactosyl-N-acetyl-D-galactosaminyl-(N-acetylneuraminyl)-D-galactosyl-D-glucosylceramide <=> N-Acetyl-D-galactosaminyl-(N-acetylneuraminyl)-D-galactosyl-D-glucosylceramide. D-Galactosyl-N-acetyl-D-galactosaminyl-(N-acetylneuraminyl)-D-galactosyl-D-glucosylceramide + H2O <=> N-Acetyl-D-galactosaminyl-(N-acetylneuraminyl)-D-galactosyl-D-glucosylceramide + D-Galactose (R04633, EC 3.2.1.23). Catalysed by beta-galactosidase: 129585674, 129600163.
  N-Acetyl-D-galactosaminyl-(N-acetylneuraminyl)-D-galactosyl-D-glucosylceramide <=> GM3. N-Acetyl-D-galactosaminyl-(N-acetylneuraminyl)-D-galactosyl-D-glucosylceramide + H2O <=> GM3 + N-Acetyl-D-galactosamine (R04586, EC 3.2.1.52). Catalysed by hexosaminidase: 129584579.
  5-Hydroxyindoleacetaldehyde <=> 5-Hydroxyindoleacetate. 5-Hydroxyindoleacetaldehyde + NAD+ + H2O <=> 5-Hydroxyindoleacetate + H+ + NADH (R04903, EC 1.2.1.3). Catalysed by aldehyde dehydrogenase (NAD+): 129580640, 129587475, 129599499; aldehyde dehydrogenase family 7 member A1: 129588910.
  Se-Methyl-L-selenocysteine <=> Methaneselenol. Se-Methyl-L-selenocysteine + H2O <=> Pyruvate + Ammonia + Methaneselenol (R09366, EC 4.4.1.13). Catalysed by kynurenine---oxoglutarate transaminase / cysteine-S-conjugate beta-lyase / glutamine---phenylpyruvate transaminase: 129584141.
  L-Selenocystathionine <=> Selenohomocysteine. L-Selenocystathionine + H2O <=> Selenohomocysteine + Ammonia + Pyruvate (R04941, EC 4.4.1.13). Catalysed by kynurenine---oxoglutarate transaminase / cysteine-S-conjugate beta-lyase / glutamine---phenylpyruvate transaminase: 129584141.
  Selenohomocysteine <=> L-Selenomethionine. Selenohomocysteine + 5-Methyltetrahydropteroyltri-L-glutamate <=> L-Selenomethionine + Tetrahydropteroyltri-L-glutamate (R09365, EC 2.1.1.13). Catalysed by 5-methyltetrahydrofolate--homocysteine methyltransferase: 129585962.
  L-Selenomethionine <=> Selenomethionyl-tRNA(Met). ATP + L-Selenomethionine + tRNA(Met) <=> AMP + Diphosphate + Selenomethionyl-tRNA(Met) (R04773, EC 6.1.1.10). Catalysed by methionyl-tRNA synthetase: 129581879.
  D-Urobilinogen <=> Bilirubin beta-diglucuronide. Bilirubin beta-diglucuronide + 2 H2O + 3 Reduced acceptor <=> D-Urobilinogen + 2 D-Glucuronate + 3 Acceptor (R04979, EC 3.2.1.31). Catalysed by beta-glucuronidase: 129584523.
  GA1 <=> GA2. GA1 + H2O <=> GA2 + D-Galactose (R05112, EC 3.2.1.23). Catalysed by beta-galactosidase: 129585674, 129600163.
  GA2 <=> Lactosylceramide. GA2 + H2O <=> Lactosylceramide + N-Acetyl-D-galactosamine (R03492, EC 3.2.1.52). Catalysed by hexosaminidase: 129584579.
  trans-3-Chloroacrylic acid <=> trans-3-Chloroallyl aldehyde. trans-3-Chloroallyl aldehyde + H2O <=> trans-3-Chloroacrylic acid + 2 H+ (R05237, EC 1.2.1.3). Catalysed by aldehyde dehydrogenase (NAD+): 129580640, 129587475, 129599499.
  trans-3-Chloroallyl aldehyde <=> trans-3-Chloro-2-propene-1-ol. trans-3-Chloro-2-propene-1-ol + NAD+ <=> trans-3-Chloroallyl aldehyde + NADH + H+ (R05233, EC 1.1.1.1). Catalysed by S-(hydroxymethyl)glutathione dehydrogenase / alcohol dehydrogenase: 129584063.
  cis-3-Chloroacrylic acid <=> cis-3-Chloroallyl aldehyde. cis-3-Chloroallyl aldehyde + H2O <=> cis-3-Chloroacrylic acid + 2 H+ (R05238, EC 1.2.1.3). Catalysed by aldehyde dehydrogenase (NAD+): 129580640, 129587475, 129599499.
  cis-3-Chloroallyl aldehyde <=> cis-3-Chloro-2-propene-1-ol. cis-3-Chloro-2-propene-1-ol + NAD+ <=> cis-3-Chloroallyl aldehyde + NADH + H+ (R05234, EC 1.1.1.1). Catalysed by S-(hydroxymethyl)glutathione dehydrogenase / alcohol dehydrogenase: 129584063.
  Chloroacetic acid <=> Chloroacetaldehyde. Chloroacetaldehyde + NAD+ + H2O <=> Chloroacetic acid + NADH + H+ (R05286, EC 1.2.1.3). Catalysed by aldehyde dehydrogenase (NAD+): 129580640, 129587475, 129599499.
  Sialyl-3-paragloboside <=> IV3NeuAc,III3Fuc-nLc4Cer. GDP-L-fucose + Sialyl-3-paragloboside <=> GDP + IV3NeuAc,III3Fuc-nLc4Cer (R06075, EC 2.4.1.-). Catalysed by galactoside alpha-1,3-fucosyltransferase 7: 129597312.
  L-Allothreonine <=> Glycine. L-Allothreonine <=> Glycine + Acetaldehyde (R06171, EC 4.1.2.48). Catalysed by threonine aldolase: 129587732.
  11H-14,15-EETA <=> 15(S)-HPETE. 15(S)-HPETE <=> 11H-14,15-EETA (R07043, EC 1.14.14.1). Catalysed by cytochrome P450 family 2 subfamily J: 129584069, 129591781, 129600979.
  15(S)-HPETE <=> (15S)-15-Hydroxy-5,8,11-cis-13-trans-eicosatetraenoate. 2 Glutathione + 15(S)-HPETE <=> Glutathione disulfide + (15S)-15-Hydroxy-5,8,11-cis-13-trans-eicosatetraenoate + H2O (R07035, EC 1.11.1.12). Catalysed by phospholipid-hydroperoxide glutathione peroxidase: 129588880.
  15(S)-HPETE <=> 15H-11,12-EETA (R07042, EC 1.14.14.1). Catalysed by cytochrome P450 family 2 subfamily J: 129584069, 129591781, 129600979.
  15H-11,12-EETA <=> 11,12,15-THETA. 15H-11,12-EETA + H2O <=> 11,12,15-THETA (R07044, EC 1.14.14.1). Catalysed by cytochrome P450 family 2 subfamily J: 129584069, 129591781, 129600979.
  11H-14,15-EETA <=> 11,14,15-THETA. 11H-14,15-EETA + H2O <=> 11,14,15-THETA (R07045, EC 1.14.14.1). Catalysed by cytochrome P450 family 2 subfamily J: 129584069, 129591781, 129600979.
  19(S)-HETE <=> Arachidonate. Arachidonate + [Reduced NADPH---hemoprotein reductase] + Oxygen <=> 19(S)-HETE + [Oxidized NADPH---hemoprotein reductase] + H2O (R07046, EC 1.14.14.1). Catalysed by cytochrome P450 family 2 subfamily J: 129584069, 129591781, 129600979.
  9(10)-EpOME <=> Linoleate. Linoleate + Oxygen + NADPH + H+ <=> 9(10)-EpOME + NADP+ + H2O (R07055, EC 1.14.14.1). Catalysed by cytochrome P450 family 2 subfamily J: 129584069, 129591781, 129600979.
  12(13)-EpOME <=> Linoleate. Linoleate + Oxygen + NADPH + H+ <=> 12(13)-EpOME + NADP+ + H2O (R07056, EC 1.14.14.1). Catalysed by cytochrome P450 family 2 subfamily J: 129584069, 129591781, 129600979.
  1-(1-Alkenyl)-sn-glycero-3-phosphoethanolamine <=> O-1-Alk-1-enyl-2-acyl-sn-glycero-3-phosphoethanolamine. O-1-Alk-1-enyl-2-acyl-sn-glycero-3-phosphoethanolamine + H2O <=> 1-(1-Alkenyl)-sn-glycero-3-phosphoethanolamine + Carboxylate (R07379, EC 3.1.1.4). Catalysed by calcium-independent phospholipase A2: 129586145, 129586944.
  9-cis-Retinol <=> 9-cis-Retinal. 9-cis-Retinol + NADP+ <=> 9-cis-Retinal + NADPH + H+ (R08383, EC 1.1.1.-). Catalysed by dehydrogenase/reductase SDR family member 4: 129587554.
  5alpha-Pregnane-3,20-dione <=> Allopregnanolone. 5alpha-Pregnane-3,20-dione + NADPH + H+ <=> Allopregnanolone + NADP+ (R08957, EC 1.1.1.213). Catalysed by aldo-keto reductase family 1 member C3: 129593135.
  5alpha-Pregnan-20alpha-ol-3-one <=> 5alpha-Pregnane-3alpha,20alpha-diol. 5alpha-Pregnan-20alpha-ol-3-one + NADPH + H+ <=> 5alpha-Pregnane-3alpha,20alpha-diol + NADP+ (R08960, EC 1.1.1.213). Catalysed by aldo-keto reductase family 1 member C3: 129593135.
  N-Acetyl-D-galactosamine <=> N-Acetyl-alpha-D-galactosamine 1-phosphate. N-Acetyl-D-galactosamine + ATP <=> N-Acetyl-alpha-D-galactosamine 1-phosphate + ADP (R08967, EC 2.7.1.157). Catalysed by N-acetylgalactosamine kinase: 129600016.
  Phosphatidylinositol-3,4,5-trisphosphate <=> 1-Phosphatidyl-1D-myo-inositol 3,4-bisphosphate. Phosphatidylinositol-3,4,5-trisphosphate + H2O <=> 1-Phosphatidyl-1D-myo-inositol 3,4-bisphosphate + Orthophosphate (R09827, EC 3.1.3.36). Catalysed by inositol polyphosphate 5-phosphatase INPP5B/F: 129593283; synaptojanin: 129591639.
  Leukotriene C4 <=> Leukotriene D4. Leukotriene C4 + H2O <=> Leukotriene D4 + L-Glutamate (R09875, EC 3.4.19.14). Catalysed by gamma-glutamyltranspeptidase / glutathione hydrolase / leukotriene-C4 hydrolase: 129586701, 129586823, 129586966, 129588658.
  2,3-Epoxymenaquinone <=> Menaquinol. 2,3-Epoxymenaquinone + Gla protein + H2O <=> Menaquinol + Gla protein precursor + CO2 + Oxygen (R09991, EC 4.1.1.90). Catalysed by vitamin K-dependent gamma-carboxylase: 129597747.
  2,3-Epoxymenaquinone <=> Menaquinone. 2,3-Epoxymenaquinone + Dithiothreitol <=> Menaquinone + Oxidized dithiothreitol + H2O (R09992, EC 1.17.4.4). Catalysed by vitamin-K-epoxide reductase (warfarin-sensitive): 129595072.
  N-Acetylaspartylglutamylglutamate <=> N-Acetylaspartylglutamate. N-Acetylaspartylglutamylglutamate + H2O <=> N-Acetylaspartylglutamate + L-Glutamate (R10688, EC 3.4.17.21). Catalysed by glutamate carboxypeptidase II (folate hydrolase 1): 129585736.
  N-Acetylaspartylglutamate <=> N-Acetyl-L-aspartate. N-Acetylaspartylglutamate + H2O <=> N-Acetyl-L-aspartate + L-Glutamate (R10687, EC 3.4.17.21). Catalysed by glutamate carboxypeptidase II (folate hydrolase 1): 129585736.
  Very-long-chain (3R)-3-hydroxyacyl-CoA <=> Very-long-chain 3-oxoacyl-CoA. Very-long-chain (3R)-3-hydroxyacyl-CoA + NADP+ <=> Very-long-chain 3-oxoacyl-CoA + NADPH + H+ (R10826, EC 1.1.1.330). Catalysed by 17beta-estradiol 17-dehydrogenase / very-long-chain 3-oxoacyl-CoA reductase: 129580644, 129584034.
  Very-long-chain (3R)-3-hydroxyacyl-CoA <=> Very-long-chain trans-2,3-dehydroacyl-CoA. Very-long-chain (3R)-3-hydroxyacyl-CoA <=> Very-long-chain trans-2,3-dehydroacyl-CoA + H2O (R10827, EC 4.2.1.134). Catalysed by very-long-chain (3R)-3-hydroxyacyl-CoA dehydratase: 129589097.
  1-Phosphatidyl-1D-myo-inositol 3,5-bisphosphate <=> 1-Phosphatidyl-1D-myo-inositol 5-phosphate. 1-Phosphatidyl-1D-myo-inositol 3,5-bisphosphate + H2O <=> 1-Phosphatidyl-1D-myo-inositol 5-phosphate + Orthophosphate (R10928, EC 3.1.3.95). Catalysed by myotubularin-related protein 1/2: 129585085; myotubularin-related protein 3/4: 129581446; myotubularin-related protein 6/7/8: 129584971.
  1-Phosphatidyl-1D-myo-inositol 5-phosphate <=> 1-Phosphatidyl-D-myo-inositol 4,5-bisphosphate. ATP + 1-Phosphatidyl-1D-myo-inositol 5-phosphate <=> ADP + 1-Phosphatidyl-D-myo-inositol 4,5-bisphosphate (R05803, EC 2.7.1.149). Catalysed by 1-phosphatidylinositol-5-phosphate 4-kinase: 129587542.
  (S)-2-Aminobutanoate <=> 2-Oxobutanoate. (S)-2-Aminobutanoate + 2-Oxoglutarate <=> 2-Oxobutanoate + L-Glutamate (R10991, EC 2.6.1.42). Catalysed by branched-chain amino acid aminotransferase: 129583828.
  (S)-2-Aminobutanoate <=> 2-Oxobutanoate. L-Alanine + 2-Oxobutanoate <=> Pyruvate + (S)-2-Aminobutanoate (R10992, EC 2.6.1.44). Catalysed by alanine-glyoxylate transaminase / (R)-3-amino-2-methylpropionate-pyruvate transaminase: 129581659.
  (S)-2-Aminobutanoate <=> gamma-L-Glutamyl-L-2-aminobutyrate. ATP + L-Glutamate + (S)-2-Aminobutanoate <=> ADP + Orthophosphate + gamma-L-Glutamyl-L-2-aminobutyrate (R10993, EC 6.3.2.2). Catalysed by glutamate---cysteine ligase regulatory subunit: 129598461.
  gamma-L-Glutamyl-L-2-aminobutyrate <=> Ophthalmate. ATP + gamma-L-Glutamyl-L-2-aminobutyrate + Glycine <=> ADP + Orthophosphate + Ophthalmate (R10994, EC 6.3.2.3). Catalysed by glutathione synthase: 129592347.
  1-Phosphatidyl-1D-myo-inositol 3,5-bisphosphate <=> 1-Phosphatidyl-1D-myo-inositol 3-phosphate. 1-Phosphatidyl-1D-myo-inositol 3,5-bisphosphate + H2O <=> 1-Phosphatidyl-1D-myo-inositol 3-phosphate + Orthophosphate (R12124, EC 3.1.3.-). Catalysed by phosphatidylinositol 3,5-bisphosphate 5-phosphatase: 129602564.
  C22966 <=> C22967. C22966 + H2O <=> C22967 + Unsaturated fatty acid (R13395, EC 3.1.1.-). Catalysed by post-GPI attachment to proteins factor 3: 129599867.
  Acyl-[acyl-carrier protein] + Malonyl-[acyl-carrier protein] <=> 3-Oxoacyl-[acyl-carrier protein] + CO2 + Acyl-carrier protein (R02768, EC 2.3.1.179). Catalysed by 3-oxoacyl-[acyl-carrier-protein] synthase II: 129583813.

Other genes on the map
  129602051: ubiquinol-cytochrome c reductase iron-sulfur subunit [K00411; EC 7.1.1.8]
  129598377: ubiquinol-cytochrome c reductase cytochrome c1 subunit [K00413]
  129600275: cytochrome b-c1 complex subunit 2, mitochondrial-like [K00415]
  129591288: ubiquinol-cytochrome c reductase subunit 6 [K00416]
  129580919: ubiquinol-cytochrome c reductase subunit 7 [K00417]
  129592644: ubiquinol-cytochrome c reductase subunit 8 [K00418]
  129580982: ubiquinol-cytochrome c reductase subunit 9 [K00419]
  129583932: heparosan-N-sulfate-glucuronate 5-epimerase [K01793; EC 5.1.3.17]
  129591818: F-type H+-transporting ATPase subunit b [K02127]
  129597037: F-type H+-transporting ATPase subunit c [K02128]
  129590465: F-type H+-transporting ATPase subunit f [K02130]
  129588572: F-type H+-transporting ATPase subunit 6 [K02131]
  129592040: F-type H+-transporting ATPase subunit alpha [K02132]
  129599208: F-type H+-transporting ATPase subunit delta [K02134]
  129599185: F-type H+-transporting ATPase subunit gamma [K02136]
  129588633: F-type H+-transporting ATPase subunit O [K02137]
  129592659: F-type H+-transporting ATPase subunit d [K02138]
  129583658: F-type H+-transporting ATPase subunit g [K02140]
  129588989: V-type proton ATPase subunit H-like [K02144]
  129588034: V-type H+-transporting ATPase subunit A [K02145; EC 7.1.2.2]
  129594425: V-type H+-transporting ATPase subunit d [K02146]
  129597357: V-type H+-transporting ATPase subunit B [K02147]
  129594067: V-type H+-transporting ATPase subunit C [K02148]
  129586418: V-type H+-transporting ATPase subunit E [K02150]
  129586421: V-type H+-transporting ATPase subunit G [K02152]
  129580635: V-type proton ATPase 116 kDa subunit a 1-like [K02154]
  129584921: V-type H+-transporting ATPase 16kDa proteolipid subunit [K02155]
  129585778: cytochrome c oxidase assembly protein COX11, mitochondrial-like isoform X1 [K02258]
  129595091: cytochrome c oxidase subunit 4 [K02263]
  129584881: cytochrome c oxidase subunit 5a [K02264]
  129581735: cytochrome c oxidase subunit 5b [K02265]
  129581546: cytochrome c oxidase subunit 6a [K02266]
  129583494: cytochrome c oxidase subunit 6b [K02267]
  129600337: cytochrome c oxidase subunit 6c [K02268]
  129593502: glucosamine-6-phosphate isomerase 2-like [K02564; EC 3.5.99.6]
  129583907: heparan sulfate N-deacetylase/N-sulfotransferase NDST2 [K02577; EC 3.5.1.-, 2.8.2.8]
  129586184: MFS transporter, PAT family, solute carrier family 33 (acetyl-CoA transportor), member 1 [K03372; EC 2.3.1.-]
  129588635: V-type H+-transporting ATPase 21kDa proteolipid subunit [K03661]
  129589256: NADH dehydrogenase (ubiquinone) Fe-S protein 4 [K03937]
  129599775: NADH dehydrogenase (ubiquinone) Fe-S protein 5 [K03938]
  129585753: NADH dehydrogenase (ubiquinone) Fe-S protein 6 [K03939]
  129589189: NADH dehydrogenase (ubiquinone) 1 alpha subcomplex subunit 1 [K03945]
  129584467: NADH dehydrogenase (ubiquinone) 1 alpha subcomplex subunit 2 [K03946]
  129599748: NADH dehydrogenase (ubiquinone) 1 alpha subcomplex subunit 4 [K03948]
  129597153: NADH dehydrogenase (ubiquinone) 1 alpha subcomplex subunit 5 [K03949]
  129587620: NADH dehydrogenase (ubiquinone) 1 alpha subcomplex subunit 6 [K03950]
  129587348: NADH dehydrogenase (ubiquinone) 1 alpha subcomplex subunit 8 [K03952]
  129588170: NADH dehydrogenase (ubiquinone) 1 alpha subcomplex subunit 9 [K03953]
  129581835: NADH dehydrogenase (ubiquinone) 1 alpha subcomplex subunit 10 [K03954]
  129598037: NADH dehydrogenase (ubiquinone) 1 alpha/beta subcomplex 1, acyl-carrier protein [K03955]
  129583899: NADH dehydrogenase (ubiquinone) 1 alpha subcomplex subunit 11 [K03956]
  129585060: NADH dehydrogenase (ubiquinone) 1 beta subcomplex subunit 3 [K03959]
  129596272: NADH dehydrogenase (ubiquinone) 1 beta subcomplex subunit 4 [K03960]
  129596218: NADH dehydrogenase (ubiquinone) 1 beta subcomplex subunit 5 [K03961]
  129585822: NADH dehydrogenase (ubiquinone) 1 beta subcomplex subunit 6 [K03962]
  129589143: NADH dehydrogenase (ubiquinone) 1 beta subcomplex subunit 7 [K03963]
  129585756: NADH dehydrogenase (ubiquinone) 1 beta subcomplex subunit 8 [K03964]
  129584324: NADH dehydrogenase (ubiquinone) 1 beta subcomplex subunit 9 [K03965]
  129588121: NADH dehydrogenase (ubiquinone) 1 beta subcomplex subunit 10 [K03966]
  129594253: GPI-anchor transamidase subunit GAA1 [K05289]
  129583532: GPI-anchor transamidase subunit K [K05290]
  129585188: GPI-anchor transamidase subunit T [K05292]
  129591989: GPI-anchor transamidase subunit U [K05293]
  129581225: cytochrome c [K08738]
  129581831: NADH dehydrogenase (ubiquinone) 1 beta subcomplex subunit 11 [K11351]
  129581822: NADH dehydrogenase (ubiquinone) 1 alpha subcomplex subunit 12 [K11352]
  129591262: NADH dehydrogenase (ubiquinone) 1 alpha subcomplex subunit 13 [K11353]
  129587786: 6-phosphofructo-2-kinase / fructose-2,6-biphosphatase 4 [K19030; EC 2.7.1.105, 3.1.3.46]
  129583889: tyrosine decarboxylase [K22329; EC 4.1.1.25]

Name of this pathway: Metabolic pathways - Paramacrobiotus metropolitanus
KEGG pathway pmeo01100

Modules complete in this genome
  Serine biosynthesis, glycerate-3P => serine (M00020)
  GABA (gamma-Aminobutyrate) shunt (M00027)
  Thyroid hormone biosynthesis, tyrosine => triiodothyronine/thyroxine (M00043)
  C10-C20 isoprenoid biosynthesis, non-plant eukaryotes (M00367)
  Ubiquinone biosynthesis, eukaryotes, 4-hydroxybenzoate + polyprenyl-PP => ubiquinone (M00128)
  Pyrimidine degradation, uracil => beta-alanine, thymine => 3-aminoisobutanoate (M00046)
  De novo purine biosynthesis, PRPP + glutamine => IMP (M00048)
  Adenine ribonucleotide biosynthesis, IMP => ADP,ATP (M00049)
  Pyrimidine ribonucleotide biosynthesis, UMP => UDP/UTP,CDP/CTP (M00052)
  Inositol phosphate metabolism, PI=> PIP2 => Ins(1,4,5)P3 => Ins(1,3,4,5)P4 (M00130)
  Polyamine biosynthesis, arginine => ornithine => putrescine (M00134)
  Leucine degradation, leucine => acetoacetate + acetyl-CoA (M00036)
  beta-Oxidation, acyl-CoA synthesis (M00086)
  C1-unit interconversion, eukaryotes (M00141)
  Glycosaminoglycan biosynthesis, heparan sulfate backbone (M00059)
  Tryptophan metabolism, tryptophan => kynurenine => 2-aminomuconate (M00038)
  Tyrosine degradation, tyrosine => homogentisate (M00044)
  Histidine degradation, histidine => N-formiminoglutamate => glutamate (M00045)
  NADH dehydrogenase (ubiquinone) Fe-S protein/flavoprotein complex, mitochondria (M00143)
  Succinate dehydrogenase (ubiquinone) (M00148)
  Citrate cycle, first carbon oxidation, oxaloacetate => 2-oxoglutarate (M00010)
  Citrate cycle, second carbon oxidation, 2-oxoglutarate => oxaloacetate (M00011)
  Glycolysis, core module involving three-carbon compounds (M00002)
  Gluconeogenesis, oxaloacetate => fructose-6P (M00003)
  Pentose phosphate pathway (Pentose phosphate cycle) (M00004)
  PRPP biosynthesis, ribose-5P => PRPP (M00005)
  Pentose phosphate pathway, oxidative phase, glucose-6P => ribulose-5P (M00006)
  Glycolysis (Embden-Meyerhof pathway), glucose => pyruvate (M00001)
  Pentose phosphate pathway, non-oxidative phase, fructose-6P => ribose-5P (M00007)
  Citrate cycle (TCA cycle, Krebs cycle) (M00009)
  C5 isoprenoid biosynthesis, mevalonate pathway (M00095)
  Acylglycerol degradation (M00098)
  Sphingosine biosynthesis (M00099)
  Sphingosine degradation (M00100)
  Cholesterol biosynthesis, FPP => cholesterol (M00101)
  Propanoyl-CoA metabolism, propanoyl-CoA => succinyl-CoA (M00741)
  UDP-Glc biosynthesis, Glc => UDP-Glc (M00549)
  Glycine cleavage system (M00621)
  Galactose degradation, Leloir pathway, galactose => alpha-D-glucose-1P (M00632)
  UDP-Gal biosynthesis, Gal => UDP-Gal (M00554)
  N-glycan precursor trimming (M00073)
  Fatty acid biosynthesis, initiation (M00082)
  Fatty acid biosynthesis, elongation (M00083)
  Pyruvate oxidation, pyruvate => acetyl-CoA (M00307)
  Fatty acid elongation in mitochondria (M00085)
  beta-Oxidation (M00087)
  Phosphatidylethanolamine (PE) biosynthesis, ethanolamine => PE (M00092)
  Ceramide biosynthesis (M00094)
  Glycogen degradation, glycogen => glucose-6P (M00855)
  Glycogen biosynthesis, glucose-1P => glycogen/starch (M00854)
  Lipoic acid biosynthesis, eukaryotes, octanoyl-ACP => dihydrolipoyl-H (M00882)
  Lipoic acid biosynthesis, animals and bacteria, octanoyl-ACP => dihydrolipoyl-H => dihydrolipoyl-E2 (M00883)
  Molybdenum cofactor biosynthesis, GTP => molybdenum cofactor (M00880)
  UDP-GlcNAc biosynthesis, eukaryotes, Fru-6P => UDP-GlcNAc (M00892)
  Proline metabolism (M00972)
  GDP-L-Fuc biosynthesis, GDP-Man => GDP-L-Fuc (M01016)
  UDP-GlcNAc biosynthesis, GlcNAc => UDP-GlcNAc (M01003)
  GDP-Man biosynthesis, Man => GDP-Man (M01015)
  GDP-L-Fuc biosynthesis, L-Fuc => GDP-L-Fuc (M01001)
  GDP-Man biosynthesis, Fru-6P => GDP-Man (M01000)

Related pathways
  Glycolysis / Gluconeogenesis; Citrate cycle (TCA cycle); Pentose phosphate pathway; Pentose and glucuronate interconversions; Fructose and mannose metabolism; Galactose metabolism; Ascorbate and aldarate metabolism; Fatty acid biosynthesis; Fatty acid elongation; Fatty acid degradation; Steroid biosynthesis; Ubiquinone and other terpenoid-quinone biosynthesis; Oxidative phosphorylation; Arginine biosynthesis; Purine metabolism; Caffeine metabolism; Pyrimidine metabolism; Alanine, aspartate and glutamate metabolism; Glycine, serine and threonine metabolism; Cysteine and methionine metabolism; Valine, leucine and isoleucine degradation; Valine, leucine and isoleucine biosynthesis; Lysine degradation; Penicillin and cephalosporin biosynthesis; Arginine and proline metabolism; Histidine metabolism; Tyrosine metabolism; Phenylalanine metabolism; Tryptophan metabolism; Phenylalanine, tyrosine and tryptophan biosynthesis; beta-Alanine metabolism; Taurine and hypotaurine metabolism; Phosphonate and phosphinate metabolism; Selenocompound metabolism; D-Amino acid metabolism; Glutathione metabolism; Starch and sucrose metabolism; N-Glycan biosynthesis; Other glycan degradation; Mucin type O-glycan biosynthesis; Various types of N-glycan biosynthesis; Other types of O-glycan biosynthesis; Mannose type O-glycan biosynthesis; Amino sugar and nucleotide sugar metabolism; Glycosaminoglycan degradation; Glycosaminoglycan biosynthesis - chondroitin sulfate / dermatan sulfate; Glycosaminoglycan biosynthesis - keratan sulfate; Glycosaminoglycan biosynthesis - heparan sulfate / heparin; Glycerolipid metabolism; Inositol phosphate metabolism; Glycosylphosphatidylinositol (GPI)-anchor biosynthesis; Glycerophospholipid metabolism; Ether lipid metabolism; Arachidonic acid metabolism; Linoleic acid metabolism; Sphingolipid metabolism; Glycosphingolipid biosynthesis - lacto and neolacto series; Glycosphingolipid biosynthesis - globo and isoglobo series; Glycosphingolipid biosynthesis - ganglio series; Pyruvate metabolism; Glyoxylate and dicarboxylate metabolism; Propanoate metabolism; Butanoate metabolism; One carbon pool by folate; Thiamine metabolism; Riboflavin metabolism; Vitamin B6 metabolism; Nicotinate and nicotinamide metabolism; Pantothenate and CoA biosynthesis; Biotin metabolism; Lipoic acid metabolism; Folate biosynthesis; Retinol metabolism; Porphyrin metabolism; Terpenoid backbone biosynthesis; Nitrogen metabolism; Sulfur metabolism; Metabolism of xenobiotics by cytochrome P450; Drug metabolism - cytochrome P450; Drug metabolism - other enzymes; Biosynthesis of unsaturated fatty acids
